One subsystem of model_Tgondii (BioSystemsUM/merlinv4_paper), a genome-scale metabolic model of Toxoplasma gondii ME49: 7 reactions and 6 genes.

1. O-Phospho-4-hydroxy-L-threonine + 2-Oxoglutarate <=> 2-Oxo-3-hydroxy-4-phosphobutanoate + L-Glutamate, EC 2.6.1.52
   O-Phospho-4-hydroxy-L-threonine + 2-Oxoglutarate <=> L-Glutamate + 2-Oxo-3-hydroxy-4-phosphobutanoate  (inside)
   Genes: TGME49_218780

2. D-Ribose 5-phosphate + D-Glyceraldehyde 3-phosphate + L-Glutamine <=> Pyridoxal phosphate + L-Glutamate + 3 H2O + Orthophosphate, EC 4.3.3.6
   D-Ribose 5-phosphate + D-Glyceraldehyde 3-phosphate + L-Glutamine <=> L-Glutamate + 3 H2O + Pyridoxal phosphate + Orthophosphate  (inside)
   Genes: TGME49_281490 or TGME49_237140

3. ATP + Pyridoxal <=> ADP + Pyridoxal phosphate, EC 2.7.1.35
   ATP + Pyridoxal <=> ADP + Pyridoxal phosphate  (inside)
   Genes: TGME49_297080 or TGME49_214300

4. 2-Amino-3-oxo-4-phosphonooxybutyrate <=> 3-Amino-2-oxopropyl phosphate + CO2, EC 1.1.1.262
   2-Amino-3-oxo-4-phosphonooxybutyrate <=> 3-Amino-2-oxopropyl phosphate + CO2  (inside)

5. O-Phospho-4-hydroxy-L-threonine + H2O <=> 4-Hydroxy-L-threonine + Orthophosphate, EC 4.2.3.1
   H2O + O-Phospho-4-hydroxy-L-threonine <=> 4-Hydroxy-L-threonine + Orthophosphate  (inside)
   Genes: TGME49_220840

6. ATP + Pyridoxamine <=> ADP + Pyridoxamine phosphate, EC 2.7.1.35
   ATP + Pyridoxamine <=> ADP + Pyridoxamine phosphate  (inside)
   Genes: TGME49_297080 or TGME49_214300

7. ATP + Pyridoxine <=> ADP + Pyridoxine phosphate, EC 2.7.1.35
   ATP + Pyridoxine <=> ADP + Pyridoxine phosphate  (inside)
   Genes: TGME49_214300 or TGME49_297080

Subsystem: Vitamin B6 metabolism